bin.2.orig (franciscozorrilla/metaGEM): Reactions with no subsystem
Organism: an organism or community that the file does not name
14 reactions and 8 genes.

reaction | equation | compartment | EC | gene rule | PMID
ALCD3: Alcohol dehydrogenase (propanol) | NAD+ + 1-Propanol <-> H+ + NADH + Propanal | cytosol | 1.1.1.202 | NODE_7101_length_1089_cov_1_531915 | -
ALCD4y: Alcohol dehydrogenase (butanol) NADP depnedent | NADP+ + Butanol -> Butanal + H+ + NADPH | cytosol | 1.1.1, 1.1.1.-, 1.1.1.1 | NODE_1046_length_3337_cov_2_256856 | -
DAPNH4T: LL-diaminopimelate aminotransferase | LL-2,6-Diaminoheptanedioate + 2-Oxoglutarate -> L-Glutamate + H+ + H2O + 2,3,4,5-Tetrahydrodipicolinate | cytosol | 2.6.1.83 | NODE_5334_length_1265_cov_1_800826 | -
Growth: Biomass reaction | 0.000215957 10-Formyltetrahydrofolate + 0.497466 L-Alanine + 0.000215957 S-Adenosyl-L-methionine + 0.286451 L-Arginine + 0.233442 L-Asparagine + 0.233442 L-Aspartate + 52.4155 ATP + 0.00504062 Calcium + 0.00504062 Chloride + 0.000557809 CoA + 9.68419e-05 Co2+ + 0.129292 CTP + 0.000686609 Cu2+ + 0.0886878 L-Cysteine + 0.0253397 DATP + 0.0261638 DCTP + 0.0261638 DGTP + 0.0253397 DTTP + 0.000215957 FAD + 0.00650293 Fe2+ + 0.00756142 Fe3+ + 0.254849 L-Glutamine + 0.254849 L-Glutamate + 0.59329 Glycine + 0.208303 GTP + 47.0666 H2O + 0.0917461 L-Histidine + 0.281354 L-Isoleucine + 0.189029 Potassium + 0.436303 L-Leucine + 0.332324 L-Lysine + 0.148832 L-Methionine + 0.00840103 Magnesium + 0.000215957 5,10-Methylenetetrahydrofolate + 0.000669178 Mn2+ + 9.68419e-05 Menaquinol 8 + 0.00177318 NAD+ + 0.000432883 NADP+ + 0.179414 L-Phenylalanine + 0.214074 L-Proline + 0.000215957 Pyridoxal 5'-phosphate + 0.000215957 Riboflavin + 0.208977 L-Serine + 0.004201 Sulfate + 0.000215957 5,6,7,8-Tetrahydrofolate + 0.000215957 Thiamine diphosphate + 0.245675 L-Threonine + 0.0550478 L-Tryptophan + 0.133541 L-Tyrosine + 0.0968419 Undecaprenyl-diphospho-N-acetylmuramoyl-(N-acetylglucosamine)-L-ala-D-glu-meso-2,6-diaminopimeloyl-D-ala-D-ala + 0.139553 UTP + 0.409798 L-Valine + 0.000330231 Zinc -> 52.2462 ADP + 52.2462 H+ + 52.242 Phosphate + 0.749462 Diphosphate | cytosol | - | - | -
FLDR: Flavodoxin reductase (NADPH) | H+ + NADPH + Flavodoxin (oxidized) - obsolete -> NADP+ + Flavodoxin (reduced) - obsolete | cytosol | 1.19.1.1, 1.19.1. | NODE_2607_length_1891_cov_2_341503 | -
KDOCT | CTP + 3-Deoxy-D-manno-2-octulosonate -> CMP-3-deoxy-D-manno-octulosonate + Diphosphate | cytosol | 2.7.7.38 | - | -
NCTPPRT: Nicotinate phosphoribosyltransferase | Nicotinate D-ribonucleotide + Diphosphate <-> H+ + Nicotinate + 5-Phospho-alpha-D-ribose 1-diphosphate | cytosol | - | - | -
OP4ENH3 | H2O + 2-Oxopent-4-enoate -> 4-Hydroxy-2-oxopentanoate | cytosol | 4.2.1.80 | - | -
PGAMTi: Phosphoglucosamine mutase | D-Glucosamine 6-phosphate -> D-Glucosamine 1-phosphate | cytosol | 5.4.2.10 | - | -
PGK_1: Phosphoglycerate kinase | 3-Phospho-D-glyceroyl phosphate + ADP <-> 3-Phospho-D-glycerate + ATP | cytosol | - | - | -
PGM_1: Phosphoglycerate mutase | 3-Phospho-D-glycerate <-> D-Glycerate 2-phosphate | cytosol | 5.4.2.12 | NODE_858_length_3781_cov_2_185722 | -
CPPPGOAN2_1: Oxygen Independent coproporphyrinogen-III oxidase | 2 S-Adenosyl-L-methionine + Coproporphyrinogen III + 2 NADPH + 2 Ferredoxin (oxidized form 4:2) -> 2 CO2 + 2 5'-Deoxyadenosine + 2 H+ + 2 L-Methionine + 2 NADP+ + Protoporphyrinogen IX + 2 Ferredoxin (reduced form 4:2) | cytosol | - | NODE_7270_length_1078_cov_1_292278 | -
FRNDPR2r_1: Ferredoxin : nadp reductase | H+ + NADH + 2 NADP+ + Ferredoxin (reduced form 4:2) -> NAD+ + 2 NADPH + Ferredoxin (oxidized form 4:2) | cytosol | - | NODE_1794_length_2385_cov_2_300858 | -
POR_2: Pyruvate synthase | CoA + Pyruvate + Ferredoxin (oxidized form 4:2) <-> Acetyl-CoA + CO2 + H+ + Ferredoxin (reduced form 4:2) | cytosol | - | NODE_1563_length_2593_cov_2_147754 | -